Transport, Mitochondrial in an organism or community that the file does not name
Subsystem of bin31.mdl (vicru93/Community-scale-metabolic-modelling-in-AD), a genome-scale metabolic model of an organism or community that the file does not name. It holds 3 reactions.
The model file names no subsystems; reactions are grouped by the subsystem or pathway that their identifiers have in BiGG, VMH, KEGG or MetaCyc, so a group may be only a fragment of its pathway.

reaction | equation | compartment | EC | gene rule | PMID
rxn05468_c0: O2 transport via diffusion | O2 [extracellular space] => O2 [cytosol] | several | - | - | -
rxn10832_c0: CoA transporter | CoA [extracellular space] => CoA [cytosol] | several | - | - | -
rxn05663_c0: L-tryptophan transport in via proton symport | L-Tryptophan [extracellular space] + H+ [extracellular space] => L-Tryptophan [cytosol] + H+ [cytosol] | several | 2.A.3.1.- | - | -